One subsystem of SRR9205757.asm1 (Gibbons-Lab/2021_microbiome_course_data), a genome-scale metabolic model of an organism or community that the file does not name: 8 reactions and 9 genes.
The model file names no subsystems; reactions are grouped by the subsystem or pathway that their identifiers have in BiGG, VMH, KEGG or MetaCyc, so a group may be only a fragment of its pathway.

1. 2 Methylprop 2 enoyl CoA  2 Methylbut 2 enoyl CoA, EC 4.2.1.17
   Trans-2-Methylbut-2-enoyl-CoA + H2O -> (S)-3-Hydroxy-2-methylbutyryl-CoA  (cytosol)
   Genes: k141_24_39

2. 3 hydroxyacyl CoA dehydrogenase  2 Methylacetoacetyl CoA, EC 1.1.1.178, 1.1.1.35
   (S)-3-Hydroxy-2-methylbutyryl-CoA + Nicotinamide adenine dinucleotide <-> 2-Methyl-3-acetoacetyl-CoA + H+ + Nicotinamide adenine dinucleotide - reduced  (cytosol)
   Genes: k141_288_433

3. 2-Methylacetyl-CoA thiolase, EC 2.3.1.16, 2.3.1.9
   2-Methyl-3-acetoacetyl-CoA + Coenzyme A -> Acetyl-CoA + Propanoyl-CoA  (cytosol)

4. Methylcrotonoyl-CoA carboxylase, EC 6.4.1.4
   3-Methylbut-2-enoyl-CoA + ATP + Bicarbonate -> 3-Methylglutaconyl-CoA + ADP + H+ + Phosphate  (cytosol)
   Genes: (k141_190_104 and k141_355_6) or (k141_287_319 and k141_355_6)

5. Methylglutaconyl-CoA hydratase, EC 4.2.1.18
   3-Methylglutaconyl-CoA + H2O <-> Hydroxymethylglutaryl CoA  (cytosol)

6. 2-oxoisovalerate dehydrogenase (acylating; 4-methyl-2-oxopentaoate), EC 1.2.1.25
   4-Methyl-2-oxopentanoate + Coenzyme A + Nicotinamide adenine dinucleotide <-> CO2 + Isovaleryl-CoA + Nicotinamide adenine dinucleotide - reduced  (cytosol)
   Genes: (k141_300_202 and k141_83_31) or (k141_71_57 and k141_83_31) or (k141_83_31 and k141_83_32) or (k141_300_202 and k141_83_31 and k141_83_32) or (k141_71_57 and k141_83_31 and k141_83_32)

7. 2-oxoisovalerate dehydrogenase (acylating; 3-methyl-2-oxobutanoate), EC 1.2.1.25
   3-Methyl-2-oxobutanoate + Coenzyme A + Nicotinamide adenine dinucleotide -> CO2 + Isobutyryl-CoA + Nicotinamide adenine dinucleotide - reduced  (cytosol)
   Genes: (k141_300_202 and k141_83_31) or (k141_71_57 and k141_83_31) or (k141_83_31 and k141_83_32) or (k141_300_202 and k141_83_31 and k141_83_32) or (k141_71_57 and k141_83_31 and k141_83_32)

8. 2-oxoisovalerate dehydrogenase (acylating; 3-methyl-2-oxopentanoate), EC 1.2.1.25
   (S)-3-Methyl-2-oxopentanoate + Coenzyme A + Nicotinamide adenine dinucleotide -> 2-Methylbutanoyl-CoA + CO2 + Nicotinamide adenine dinucleotide - reduced  (cytosol)
   Genes: (k141_300_202 and k141_83_31) or (k141_71_57 and k141_83_31) or (k141_83_31 and k141_83_32) or (k141_300_202 and k141_83_31 and k141_83_32) or (k141_71_57 and k141_83_31 and k141_83_32)

Subsystem: Valine, leucine and isoleucine degradation